One subsystem of Citrobacter_youngae_Metacyc (JunGeng/Microbiota-D3), a genome-scale metabolic model of Citrobacter youngae: 4 reactions and 4 genes.

1. GTP cyclohydrolase II, EC 3.5.4.25
   GTP + 3 H2O -> 2,5-diamino-6-(5-phospho-D-ribosylamino)pyrimidin-4(3H)-one + formate + diphosphate + 2 H+  (system)
   Genes: ribA [WP_005126450.1]

2. diaminohydroxyphosphoribosylaminopyrimidine deaminase, EC 3.5.4.26
   2,5-diamino-6-(5-phospho-D-ribosylamino)pyrimidin-4(3H)-one + H+ + H2O -> ammonium + 5-amino-6-(5-phospho-D-ribosylamino)uracil  (system)
   Genes: WP_124021495.1

3. 5-amino-6-(5-phosphoribosylamino)uracil reductase, EC 1.1.1.193
   5-amino-6-(5-phospho-D-ribosylamino)uracil + NADPH + H+ -> 5-amino-6-(5-phospho-D-ribitylamino)uracil + NADP+  (system)
   Genes: WP_124021495.1

4. 5-amino-6-(5-phospho-D-ribitylamino)uracil phosphatase, EC 3.1.3.104
   5-amino-6-(5-phospho-D-ribitylamino)uracil + H2O -> 5-amino-6-(D-ribitylamino)uracil + phosphate  (system)
   Genes: QRZ63_RS07360 [WP_048212165.1] or WP_124022116.1

Subsystem: toxoflavin biosynthesis